A KEGG organism pathway
Organism: Roseateles sp. L2-2 (Prokaryotes > Bacteria > Betaproteobacteria > Roseateles)
Projected from a reference pathway through KEGG orthologs, so not all of it need apply to this organism.
Only part of this genome's gene assignments is listed here.

Reaction sequence 1 (genes listed for only part of it)
1) 5-Phospho-alpha-D-ribose 1-diphosphate + L-Glutamine => 5-Phosphoribosylamine. 5-Phosphoribosylamine + Diphosphate + L-Glutamate <=> L-Glutamine + 5-Phospho-alpha-D-ribose 1-diphosphate + H2O (R01072, EC 2.4.2.14). Catalysed by amidophosphoribosyltransferase: purF (ACQZ13_17335).
2) 5-Phosphoribosylamine => 5'-Phosphoribosylglycinamide. Reaction R04144.
3) 5'-Phosphoribosylglycinamide => 5'-Phosphoribosyl-N-formylglycinamide. 10-Formyltetrahydrofolate + 5'-Phosphoribosylglycinamide <=> Tetrahydrofolate + 5'-Phosphoribosyl-N-formylglycinamide (R04325, EC 2.1.2.2). Catalysed by phosphoribosylglycinamide formyltransferase 1: purN (ACQZ13_18135).
4) 5'-Phosphoribosyl-N-formylglycinamide => 2-(Formamido)-N1-(5'-phosphoribosyl)acetamidine. ATP + 5'-Phosphoribosyl-N-formylglycinamide + L-Glutamine + H2O <=> ADP + Orthophosphate + 2-(Formamido)-N1-(5'-phosphoribosyl)acetamidine + L-Glutamate (R04463, EC 6.3.5.3). Catalysed by phosphoribosylformylglycinamidine synthase: purL (ACQZ13_19340).
5) 2-(Formamido)-N1-(5'-phosphoribosyl)acetamidine => Aminoimidazole ribotide. Reaction R04208.
6) Aminoimidazole ribotide => 5-Carboxyamino-1-(5-phospho-D-ribosyl)imidazole. ATP + Aminoimidazole ribotide + HCO3- <=> ADP + Orthophosphate + 5-Carboxyamino-1-(5-phospho-D-ribosyl)imidazole (R07404, EC 6.3.4.18). Catalysed by 5-(carboxyamino)imidazole ribonucleotide synthase: ACQZ13_03990.
7) 5-Carboxyamino-1-(5-phospho-D-ribosyl)imidazole <=> 1-(5-Phospho-D-ribosyl)-5-amino-4-imidazolecarboxylate. Reaction R07405.
8) 1-(5-Phospho-D-ribosyl)-5-amino-4-imidazolecarboxylate <=> 1-(5'-Phosphoribosyl)-5-amino-4-(N-succinocarboxamide)-imidazole. Reaction R04591.
9) 1-(5'-Phosphoribosyl)-5-amino-4-(N-succinocarboxamide)-imidazole <=> 1-(5'-Phosphoribosyl)-5-amino-4-imidazolecarboxamide. 1-(5'-Phosphoribosyl)-5-amino-4-(N-succinocarboxamide)-imidazole <=> Fumarate + 1-(5'-Phosphoribosyl)-5-amino-4-imidazolecarboxamide (R04559, EC 4.3.2.2). Catalysed by adenylosuccinate lyase: purB (ACQZ13_27690).
10) 1-(5'-Phosphoribosyl)-5-amino-4-imidazolecarboxamide => 1-(5'-Phosphoribosyl)-5-formamido-4-imidazolecarboxamide. 10-Formyltetrahydrofolate + 1-(5'-Phosphoribosyl)-5-amino-4-imidazolecarboxamide <=> Tetrahydrofolate + 1-(5'-Phosphoribosyl)-5-formamido-4-imidazolecarboxamide (R04560, EC 2.1.2.3). Catalysed by phosphoribosylaminoimidazolecarboxamide formyltransferase / IMP cyclohydrolase: purH (ACQZ13_23890).
11) 1-(5'-Phosphoribosyl)-5-formamido-4-imidazolecarboxamide <=> IMP. IMP + H2O <=> 1-(5'-Phosphoribosyl)-5-formamido-4-imidazolecarboxamide (R01127, EC 3.5.4.10). Catalysed by phosphoribosylaminoimidazolecarboxamide formyltransferase / IMP cyclohydrolase: purH.

Reaction sequence 2 (genes listed for only part of it)
1) IMP => N6-(1,2-Dicarboxyethyl)-AMP. Reaction R01135.
2) N6-(1,2-Dicarboxyethyl)-AMP => AMP. N6-(1,2-Dicarboxyethyl)-AMP <=> Fumarate + AMP (R01083, EC 4.3.2.2). Catalysed by adenylosuccinate lyase: purB.
3) AMP <=> ADP. Reaction R00127 or R00333.
4) ADP <=> ATP. ATP + NDP <=> ADP + Nucleoside triphosphate (R00331, EC 2.7.4.6). Catalysed by nucleoside-diphosphate kinase: ndk (ACQZ13_09755).

Reaction sequence 3 (genes listed for only part of it)
1) GMP => Guanosine. GMP + H2O <=> Guanosine + Orthophosphate (R01227, EC 3.1.3.5). Catalysed by 5'/3'-nucleotidase: surE (ACQZ13_16075).
2) Guanosine <=> Guanine. Reaction R02147.
3) Guanine => Xanthine. Guanine + H2O <=> Xanthine + Ammonia (R01676, EC 3.5.4.3). Catalysed by guanine deaminase: guaD (ACQZ13_08100).
4) Xanthine => Urate. Reaction R02103 or R02107.

Further reactions
* IMP => Inosine. IMP + H2O <=> Inosine + Orthophosphate (R01126, EC 3.1.3.5). Catalysed by 5'/3'-nucleotidase: surE.
* AMP => Adenosine. AMP + H2O <=> Adenosine + Orthophosphate (R00183, EC 3.1.3.5). Catalysed by 5'/3'-nucleotidase: surE.
* 5-Hydroxyisourate => 5-Hydroxy-2-oxo-4-ureido-2,5-dihydro-1H-imidazole-5-carboxylate. 5-Hydroxyisourate + H2O <=> 5-Hydroxy-2-oxo-4-ureido-2,5-dihydro-1H-imidazole-5-carboxylate (R06601, EC 3.5.2.17). Catalysed by 5-hydroxyisourate hydrolase: uraH (ACQZ13_07900).
* (S)-Allantoin <=> Allantoate. (S)-Allantoin + H2O <=> Allantoate (R02425, EC 3.5.2.5). Catalysed by allantoinase: puuE (ACQZ13_07890).
* GDP <=> GTP. ATP + GDP <=> ADP + GTP (R00330, EC 2.7.4.6). Catalysed by nucleoside-diphosphate kinase: ndk.
* D-Ribose 5-phosphate => 5-Phospho-alpha-D-ribose 1-diphosphate. ATP + D-Ribose 5-phosphate <=> AMP + 5-Phospho-alpha-D-ribose 1-diphosphate (R01049, EC 2.7.6.1). Catalysed by ribose-phosphate pyrophosphokinase: ACQZ13_06910.
* dADP <=> dATP. ATP + dADP <=> ADP + dATP (R01137, EC 2.7.4.6). Catalysed by nucleoside-diphosphate kinase: ndk.
* dAMP <=> Deoxyadenosine. dAMP + H2O <=> Deoxyadenosine + Orthophosphate (R02088, EC 3.1.3.5). Catalysed by 5'/3'-nucleotidase: surE.
* Xanthosine 5'-phosphate => Xanthosine. Xanthosine 5'-phosphate + H2O <=> Xanthosine + Orthophosphate (R02719, EC 3.1.3.5). Catalysed by 5'/3'-nucleotidase: surE.
* Urea => HCO3- + Ammonia. Urea + 2 H2O <=> HCO3- + 2 Ammonia (R13420, EC 3.5.1.5). Catalysed by urease subunit alpha: ureC (ACQZ13_23400).
* dGDP <=> dGTP. ATP + dGDP <=> ADP + dGTP (R01857, EC 2.7.4.6). Catalysed by nucleoside-diphosphate kinase: ndk.
* dGTP => dGMP. dGTP + H2O <=> dGMP + Diphosphate (R01855, EC 3.6.1.-). Catalysed by XTP/dITP diphosphohydrolase: rdgB (ACQZ13_10510).
* dGMP <=> Deoxyguanosine. dGMP + H2O <=> Deoxyguanosine + Orthophosphate (R01968, EC 3.1.3.5). Catalysed by 5'/3'-nucleotidase: surE.
* N6-Succino-2-amino-2'-deoxyadenylate => dZMP. N6-Succino-2-amino-2'-deoxyadenylate <=> dZMP + Fumarate (R12851, EC 4.3.2.2). Catalysed by adenylosuccinate lyase: purB.
* dZDP => dZTP. dZDP + ATP <=> dZTP + ADP (R12853, EC 2.7.4.6). Catalysed by nucleoside-diphosphate kinase: ndk.
* IDP <=> ITP. ATP + IDP <=> ADP + ITP (R00722, EC 2.7.4.6). Catalysed by nucleoside-diphosphate kinase: ndk.
* ITP => IMP. ITP + H2O <=> IMP + Diphosphate (R00720, EC 3.6.1.66). Catalysed by XTP/dITP diphosphohydrolase: rdgB.
* XTP => Xanthosine 5'-phosphate. XTP + H2O <=> Xanthosine 5'-phosphate + Diphosphate (R02720, EC 3.6.1.66). Catalysed by XTP/dITP diphosphohydrolase: rdgB.
* dIDP <=> dITP. ATP + dIDP <=> ADP + dITP (R03530, EC 2.7.4.6). Catalysed by nucleoside-diphosphate kinase: ndk.
* dITP => 2'-Deoxyinosine 5'-phosphate. dITP + H2O <=> 2'-Deoxyinosine 5'-phosphate + Diphosphate (R03531, EC 3.6.1.66). Catalysed by XTP/dITP diphosphohydrolase: rdgB.
* 3'-AMP => Adenosine. 3'-AMP + H2O <=> Adenosine + Orthophosphate (R01562, EC 3.1.3.6). Catalysed by 5'/3'-nucleotidase: surE.
* Guanosine 3'-phosphate => Guanosine. Guanosine 3'-phosphate + H2O <=> Guanosine + Orthophosphate (R02148, EC 3.1.3.6). Catalysed by 5'/3'-nucleotidase: surE.
* Sulfate => Adenylyl sulfate. ATP + Sulfate <=> Diphosphate + Adenylyl sulfate (R00529, EC 2.7.7.4). Catalysed by sulfate adenylyltransferase subunit 2: cysD (ACQZ13_08280).

This pathway is Purine metabolism - Roseateles sp. L2-2.
KEGG pathway rog00230
Class: Metabolism > Nucleotide metabolism

Modules complete in this genome
* De novo purine biosynthesis, PRPP + glutamine => IMP (M00048)
* Adenine ribonucleotide biosynthesis, IMP => ADP,ATP (M00049)
* PRPP biosynthesis, ribose-5P => PRPP (M00005)
